GCF_001421705 (apachecolab/GEM-Generation-Pipeline): Terpenoid backbone biosynthesis
Organism: an organism or community that the file does not name
3 reactions and 3 genes.
The model file names no subsystems; reactions are grouped by the subsystem or pathway that their identifiers have in BiGG, VMH, KEGG or MetaCyc, so a group may be only a fragment of its pathway.

- Hydroxymethylglutaryl CoA -> Acetoacetate + Acetyl-CoA in the cytosol. Hydroxymethylglutaryl-CoA lyase (EC 4.1.3.4), encoded by WP_055835272.1 or WP_055842087.1. MetaNetX MNXR100662.
- 2-C-methyl-D-erythritol 2,4-cyclodiphosphate + Reduced ferredoxin + H+ <-> Oxidized ferredoxin + 1-hydroxy-2-methyl-2-(E)-butenyl 4-diphosphate + H2O in the cytosol. MECDPDH4E, encoded by WP_055838739.1.
- 2-C-methyl-D-erythritol 2,4-cyclodiphosphate + NADPH -> 1-hydroxy-2-methyl-2-(E)-butenyl 4-diphosphate + H2O + NADP+ in the cytosol. 2C-methyl-D-erythritol 2,4 cyclodiphosphate dehydratase, encoded by WP_055838739.1. MetaNetX MNXR101451.

Genes: WP_055835272.1, WP_055842087.1, WP_055838739.1